Vitamin B2 metabolism in Staphylococcus aureus M0154
Subsystem of AGORA2 Staphylococcus aureus M0154, a genome-scale metabolic model of Staphylococcus aureus M0154, version 2.01. It holds 14 reactions and 13 genes.

- D-ribulose 5-phosphate(2-) => 3,4-dihydroxy-2-butanone 4-phosphate + Formate + H+ in the cytosol. 3,4-Dihydroxy-2-butanone-4-phosphate synthase (EC 4.1.99.12), encoded by 1158512.3.1692_6.peg.
- 4-(1-D-Ribitylamino)-5-aminouracil + 3,4-dihydroxy-2-butanone 4-phosphate => 6,7-Dimethyl-8-(1-D-ribityl)lumazine + 2 H2O + phosphate in the cytosol. riboflavin synthase (EC 2.5.1.9), encoded by 1158512.3.1691_8.peg.
- 2 6,7-Dimethyl-8-(1-D-ribityl)lumazine => 4-(1-D-Ribitylamino)-5-aminouracil + Riboflavin in the cytosol. riboflavin synthase (EC 2.5.1.9), encoded by 1158512.3.1693_10.peg.
- ATP + Riboflavin => ADP + FMN + H+ in the cytosol. Riboflavin Kinase (EC 2.7.1.26), encoded by 1158512.3.1199_17_19.peg.
- ATP + FMN + H+ => FAD + Diphosphate in the cytosol. FMN Adenylyltransferase (EC 2.7.7.2), encoded by 1158512.3.1199_17_19.peg.
- FMN + H+ + NADH => Reduced FMN + NAD+ in the cytosol. FMN reductase (EC 1.5.1.29), encoded by UG7_RS09675.
- 2,5-Diamino-6-(ribosylamino)-4-(3H)-pyrimidinone 5-phosphate + H2O + H+ => 5-Amino-6-(5-phosphoribosylamino)uracil + Ammonium in the cytosol. diaminohydroxyphosphoribosylaminopryrimidine deaminase (25drapp) (EC 3.5.4.26), encoded by 1158512.3.1694_2_5.peg.
- 5-Amino-6-(5-phosphoribosylamino)uracil + H+ + NADPH => 5-Amino-6-(5-phosphoribitylamino)uracil + NADP+ in the cytosol. 5-amino-6-(5-phosphoribosylamino)uracil reductase (EC 1.1.1.193), encoded by 1158512.3.1694_2_5.peg.
- 5-Amino-6-(5-phosphoribitylamino)uracil + H2O => 4-(1-D-Ribitylamino)-5-aminouracil + phosphate in the cytosol. pyrimidine phosphatase (EC 3.1.3.-), encoded by 1158512.3.895.peg.
- 4 Fe2+ + 4 H+ + O2 => 4 Fe3+ + 2 H2O in the cytosol. Ferroxidase (EC 1.16.3.1), encoded by UG7_RS05290.
- GTP + 3 H2O => 2,5-Diamino-6-hydroxy-4-(5-phosphoribosylamino)-pyrimidine + Formate + 2 H+ + Diphosphate in the cytosol. GTP cyclohydrolase II (EC 3.5.4.25), encoded by 1158512.3.1692_6.peg.
- 2,5-Diamino-6-hydroxy-4-(5-phosphoribosylamino)-pyrimidine + H2O + H+ => 5-Amino-6-(5-phosphoribosylamino)uracil + Ammonium in the cytosol. diaminohydroxyphosphoribosylaminopyrimidine deaminase (EC 3.5.4.26), encoded by UG7_RS16690 and UG7_RS16690.
- ATP + GTP => AMP + Guanosine 3-diphosphate 5-triphosphate + H+ in the cytosol. GTP diphosphokinase (EC 2.7.6.5), encoded by UG7_RS16045 or (UG7_RS12950 or UG7_RS07090).
- H2O + NMN => phosphate + N-Ribosylnicotinamide in the cytosol. 5-Nucleotidase (dTMP) (EC 3.1.3.35, 3.1.3.5, 3.1.3.89), encoded by UG7_RS08230.

Genes: 1158512.3.1694_2_5.peg, 1158512.3.1692_6.peg, UG7_RS16690, UG7_RS05290, 1158512.3.1199_17_19.peg, UG7_RS09675, UG7_RS16045, UG7_RS12950, UG7_RS07090, UG7_RS08230, 1158512.3.895.peg, 1158512.3.1691_8.peg, 1158512.3.1693_10.peg